A KEGG organism pathway
Organism: Haloarcula marismortui ATCC 33800 (Prokaryotes > Archaea > Methanobacteriota > Haloarcula)
Derived from the reference map by orthology, which does not show that the pathway is active here.

Reaction sequence 1
(1) 3-Methyl-2-oxobutanoic acid => 2-Dehydropantoate. 5,10-Methylenetetrahydrofolate + 3-Methyl-2-oxobutanoic acid + H2O <=> Tetrahydrofolate + 2-Dehydropantoate (R01226, EC 2.1.2.11). Catalysed by 3-methyl-2-oxobutanoate hydroxymethyltransferase: panB (KDQ40_05855).
(2) 2-Dehydropantoate => (R)-Pantoate. (R)-Pantoate + NADP+ <=> 2-Dehydropantoate + NADPH + H+ (R02472, EC 1.1.1.169). Catalysed by 2-dehydropantoate 2-reductase: KDQ40_12070.
(3) (R)-Pantoate => (R)-4-Phosphopantoate. ATP + (R)-Pantoate <=> ADP + (R)-4-Phosphopantoate (R09378, EC 2.7.1.169). Catalysed by pantoate kinase: KDQ40_02330.
(4) (R)-4-Phosphopantoate => D-4'-Phosphopantothenate. ATP + (R)-4-Phosphopantoate + beta-Alanine <=> AMP + Diphosphate + D-4'-Phosphopantothenate (R09379, EC 6.3.2.36). Catalysed by 4-phosphopantoate---beta-alanine ligase: KDQ40_01820.
(5) D-4'-Phosphopantothenate => (R)-4'-Phosphopantothenoyl-L-cysteine. CTP + D-4'-Phosphopantothenate + L-Cysteine <=> CMP + Diphosphate + (R)-4'-Phosphopantothenoyl-L-cysteine (R04231, EC 6.3.2.5). Catalysed by phosphopantothenoylcysteine decarboxylase / phosphopantothenate---cysteine ligase: coaBC (KDQ40_09755).
(6) (R)-4'-Phosphopantothenoyl-L-cysteine => Pantetheine 4'-phosphate. (R)-4'-Phosphopantothenoyl-L-cysteine <=> Pantetheine 4'-phosphate + CO2 (R03269, EC 4.1.1.36). Catalysed by phosphopantothenoylcysteine decarboxylase / phosphopantothenate---cysteine ligase: coaBC.
(7) Pantetheine 4'-phosphate => Dephospho-CoA. ATP + Pantetheine 4'-phosphate <=> Diphosphate + Dephospho-CoA (R03035, EC 2.7.7.3). Catalysed by pantetheine-phosphate adenylyltransferase: KDQ40_05935, KDQ40_15630.
(8) Dephospho-CoA => CoA. GTP + Dephospho-CoA <=> GDP + CoA (R12608, EC 2.7.1.237). Catalysed by GTP-dependent dephospho-CoA kinase: KDQ40_12850.

Reaction sequence 2
(1) L-Glutamine => Carbamoyl phosphate. 2 ATP + L-Glutamine + HCO3- + H2O <=> 2 ADP + Orthophosphate + L-Glutamate + Carbamoyl phosphate (R00575, EC 6.3.5.5). Catalysed by carbamoyl-phosphate synthase large subunit: carB (KDQ40_10530); carbamoyl-phosphate synthase small subunit: carA (KDQ40_10515).
(2) Carbamoyl phosphate => N-Carbamoyl-L-aspartate. Carbamoyl phosphate + L-Aspartate <=> Orthophosphate + N-Carbamoyl-L-aspartate (R01397, EC 2.1.3.2). Catalysed by aspartate carbamoyltransferase catalytic subunit: pyrB (KDQ40_04350); aspartate carbamoyltransferase regulatory subunit: KDQ40_04355.
(3) N-Carbamoyl-L-aspartate => (S)-Dihydroorotate. (S)-Dihydroorotate + H2O <=> N-Carbamoyl-L-aspartate (R01993, EC 3.5.2.3). Catalysed by dihydroorotase: KDQ40_15840.
(4) (S)-Dihydroorotate => Orotate. (S)-Dihydroorotate + Quinone <=> Orotate + Hydroquinone (R01868, EC 1.3.5.2). Catalysed by dihydroorotate dehydrogenase: KDQ40_12530.
(5) Orotate + 5-Phospho-alpha-D-ribose 1-diphosphate => Orotidine 5'-phosphate. Orotidine 5'-phosphate + Diphosphate <=> Orotate + 5-Phospho-alpha-D-ribose 1-diphosphate (R01870, EC 2.4.2.10). Catalysed by orotate phosphoribosyltransferase: KDQ40_13830, KDQ40_14505.
(6) Orotidine 5'-phosphate => UMP. Orotidine 5'-phosphate <=> UMP + CO2 (R00965, EC 4.1.1.23). Catalysed by orotidine-5'-phosphate decarboxylase: pyrF (KDQ40_03015).

Reaction sequence 3
(1) 5-Amino-6-(1-D-ribitylamino)uracil => 5-Amino-5-(4-hydroxybenzyl)-6-(D-ribitylimino)-5,6-dihydrouracil. 5-Amino-6-(1-D-ribitylamino)uracil + L-Tyrosine + S-Adenosyl-L-methionine <=> 5-Amino-5-(4-hydroxybenzyl)-6-(D-ribitylimino)-5,6-dihydrouracil + Iminoglycine + L-Methionine + 5'-Deoxyadenosine (R12161, EC 2.5.1.147). Catalysed by 5-amino-6-(D-ribitylamino)uracil---L-tyrosine 4-hydroxyphenyl transferase: cofH (KDQ40_10920).
(2) 5-Amino-5-(4-hydroxybenzyl)-6-(D-ribitylimino)-5,6-dihydrouracil => 7,8-Didemethyl-8-hydroxy-5-deazariboflavin. 5-Amino-5-(4-hydroxybenzyl)-6-(D-ribitylimino)-5,6-dihydrouracil + S-Adenosyl-L-methionine <=> 7,8-Didemethyl-8-hydroxy-5-deazariboflavin + Ammonia + L-Methionine + 5'-Deoxyadenosine (R12162, EC 4.3.1.32). Catalysed by 7,8-didemethyl-8-hydroxy-5-deazariboflavin synthase: cofG (KDQ40_10915).
(3) New starting compound: (2S)-2-Phospholactate => (2S)-Lactyl-2-diphospho-5'-guanosine. (2S)-2-Phospholactate + GTP <=> (2S)-Lactyl-2-diphospho-5'-guanosine + Diphosphate (R09397, EC 2.7.7.68). Catalysed by 2-phospho-L-lactate/phosphoenolpyruvate guanylyltransferase: cofC (KDQ40_10900).
(4) (2S)-Lactyl-2-diphospho-5'-guanosine + 7,8-Didemethyl-8-hydroxy-5-deazariboflavin => Coenzyme F420-0. 7,8-Didemethyl-8-hydroxy-5-deazariboflavin + (2S)-Lactyl-2-diphospho-5'-guanosine <=> Coenzyme F420-0 + GMP (R09398, EC 2.7.8.28). Catalysed by LPPG:FO 2-phospho-L-lactate transferase: KDQ40_09460.
(5) Coenzyme F420-0 => Coenzyme F420-1. Coenzyme F420-0 + GTP + L-Glutamate <=> Coenzyme F420-1 + GDP + Orthophosphate (R09399, EC 6.3.2.31). Catalysed by coenzyme F420-0:L-glutamate ligase / coenzyme F420-1:gamma-L-glutamate ligase: KDQ40_15115.
(6) Coenzyme F420-1 => Coenzyme F420. Coenzyme F420-1 + GTP + L-Glutamate <=> Coenzyme F420 + GDP + Orthophosphate (R09400, EC 6.3.2.34). Catalysed by coenzyme F420-0:L-glutamate ligase / coenzyme F420-1:gamma-L-glutamate ligase: KDQ40_15115.

Reaction sequence 4
(1) UMP <=> UDP. ATP + UMP <=> ADP + UDP (R00158, EC 2.7.4.22). Catalysed by uridylate kinase: KDQ40_11555.
(2) UDP <=> UTP. ATP + UDP <=> ADP + UTP (R00156, EC 2.7.4.6). Catalysed by nucleoside-diphosphate kinase: ndk (KDQ40_09210).
(3) UTP => CTP. ATP + UTP + Ammonia <=> ADP + Orthophosphate + CTP (R00571, EC 6.3.4.2). Catalysed by CTP synthase: KDQ40_10060. Alternatively: ATP + UTP + L-Glutamine + H2O <=> ADP + Orthophosphate + CTP + L-Glutamate (R00573, EC 6.3.4.2). Catalysed by CTP synthase: KDQ40_10060.
(4) CTP <=> CDP. ATP + CDP <=> ADP + CTP (R00570, EC 2.7.4.6). Catalysed by nucleoside-diphosphate kinase: ndk.

Reaction sequence 5
(1) GTP => (8S)-3',8-Cyclo-7,8-dihydroguanosine 5'-triphosphate. GTP + S-Adenosyl-L-methionine + Reduced acceptor <=> (8S)-3',8-Cyclo-7,8-dihydroguanosine 5'-triphosphate + 5'-Deoxyadenosine + L-Methionine + Acceptor (R09394, EC 4.1.99.22). Catalysed by GTP 3',8-cyclase: moaA (KDQ40_03945).
(2) (8S)-3',8-Cyclo-7,8-dihydroguanosine 5'-triphosphate => Precursor Z. (8S)-3',8-Cyclo-7,8-dihydroguanosine 5'-triphosphate + H2O <=> Precursor Z + Diphosphate (R11372, EC 4.6.1.17). Catalysed by cyclic pyranopterin monophosphate synthase: moaC (KDQ40_04510).
(3) Precursor Z => Molybdopterin. Precursor Z + 2 Thiocarboxy-[sulfur-carrier protein] <=> Molybdopterin + 2 Sulfur-carrier protein (R09395, EC 2.8.1.12). Catalysed by molybdopterin synthase catalytic subunit: KDQ40_04515.
(4) Molybdopterin => Adenylated molybdopterin. ATP + Molybdopterin <=> Diphosphate + Adenylated molybdopterin (R09726, EC 2.7.7.75). Catalysed by molybdopterin adenylyltransferase: KDQ40_04505, KDQ40_10020.
(5) Adenylated molybdopterin => Molybdoenzyme molybdenum cofactor. Adenylated molybdopterin + Molybdate <=> Molybdoenzyme molybdenum cofactor + AMP + H2O (R09735, EC 2.10.1.1). Catalysed by molybdopterin molybdotransferase: KDQ40_04010, KDQ40_04015.

Reaction sequence 6 (genes listed for only part of it)
(1) Glycine + NAD+ => ADP-5-ethyl-4-methylthiazole-2-carboxylate. NAD+ + Glycine + Hydrogen sulfide <=> Nicotinamide + ADP-5-ethyl-4-methylthiazole-2-carboxylate + 3 H2O (R12026, EC 2.4.2.59). Catalysed by sulfide-dependent adenosine diphosphate thiazole synthase: KDQ40_01865.
(2) ADP-5-ethyl-4-methylthiazole-2-carboxylate => 2-(2-Carboxy-4-methylthiazol-5-yl)ethyl phosphate. Reaction R10711. No gene is listed for this step.
(3) New starting compound: Aminoimidazole ribotide => 4-Amino-2-methyl-5-(phosphooxymethyl)pyrimidine. Aminoimidazole ribotide + S-Adenosyl-L-methionine <=> 4-Amino-2-methyl-5-(phosphooxymethyl)pyrimidine + 5'-Deoxyadenosine + L-Methionine + Formate + CO (R03472, EC 4.1.99.17). Catalysed by phosphomethylpyrimidine synthase: thiC (KDQ40_04530).
(4) 4-Amino-2-methyl-5-(phosphooxymethyl)pyrimidine => 4-Amino-5-hydroxymethyl-2-methylpyrimidine diphosphate. ATP + 4-Amino-2-methyl-5-(phosphooxymethyl)pyrimidine <=> ADP + 4-Amino-5-hydroxymethyl-2-methylpyrimidine diphosphate (R04509, EC 2.7.4.7). Catalysed by hydroxymethylpyrimidine kinase / phosphomethylpyrimidine kinase / thiamine-phosphate diphosphorylase: thiD (KDQ40_15050).
(5) 4-Amino-5-hydroxymethyl-2-methylpyrimidine diphosphate + 2-(2-Carboxy-4-methylthiazol-5-yl)ethyl phosphate => Thiamin monophosphate. 4-Amino-5-hydroxymethyl-2-methylpyrimidine diphosphate + 2-(2-Carboxy-4-methylthiazol-5-yl)ethyl phosphate <=> Thiamin monophosphate + Diphosphate + CO2 (R10712, EC 2.5.1.3). Catalysed by thiamine-phosphate pyrophosphorylase: thiE (KDQ40_00225); hydroxymethylpyrimidine kinase / phosphomethylpyrimidine kinase / thiamine-phosphate diphosphorylase: thiD.
(6) Thiamin monophosphate => Thiamin diphosphate. ATP + Thiamin monophosphate <=> ADP + Thiamin diphosphate (R00617, EC 2.7.4.16). Catalysed by thiamine-monophosphate kinase: thiL (KDQ40_11540).

Reaction sequence 7
(1) IMP => N6-(1,2-Dicarboxyethyl)-AMP. GTP + IMP + L-Aspartate <=> GDP + Orthophosphate + N6-(1,2-Dicarboxyethyl)-AMP (R01135, EC 6.3.4.4). Catalysed by adenylosuccinate synthase: KDQ40_04090.
(2) N6-(1,2-Dicarboxyethyl)-AMP => AMP. N6-(1,2-Dicarboxyethyl)-AMP <=> Fumarate + AMP (R01083, EC 4.3.2.2). Catalysed by adenylosuccinate lyase: purB (KDQ40_08820).
(3) AMP => ADP. ATP + AMP <=> 2 ADP (R00127, EC 2.7.4.3). Catalysed by adenylate kinase: KDQ40_10595; adenylate kinase: KDQ40_07925.
(4) ADP => ATP. ATP + NDP <=> ADP + Nucleoside triphosphate (R00331, EC 2.7.4.6). Catalysed by nucleoside-diphosphate kinase: ndk.

Reaction sequence 8
(1) Tetrahydrofolate => 5,10-Methylenetetrahydrofolate. 5,10-Methylenetetrahydrofolate + Glycine + H2O <=> Tetrahydrofolate + L-Serine (R00945, EC 2.1.2.1). Catalysed by glycine hydroxymethyltransferase: KDQ40_05325.
(2) 5,10-Methylenetetrahydrofolate <=> 5,10-Methenyltetrahydrofolate. 5,10-Methylenetetrahydrofolate + NADP+ <=> 5,10-Methenyltetrahydrofolate + NADPH (R01220, EC 1.5.1.5). Catalysed by methylenetetrahydrofolate dehydrogenase (NADP+) / methenyltetrahydrofolate cyclohydrolase: KDQ40_05335, KDQ40_19670.
(3) 5,10-Methenyltetrahydrofolate <=> 10-Formyltetrahydrofolate. 5,10-Methenyltetrahydrofolate + H2O <=> 10-Formyltetrahydrofolate + H+ (R01655, EC 3.5.4.9). Catalysed by methylenetetrahydrofolate dehydrogenase (NADP+) / methenyltetrahydrofolate cyclohydrolase: KDQ40_05335, KDQ40_19670.
(4) 10-Formyltetrahydrofolate => Tetrahydrofolate. Tetrahydrofolate + Formate + ATP <=> ADP + Orthophosphate + 10-Formyltetrahydrofolate (R00943, EC 6.3.4.3). Catalysed by formate--tetrahydrofolate ligase: KDQ40_19445.

Reaction sequence 9
(1) Siroheme => 12,18-Didecarboxysiroheme. Siroheme <=> 12,18-Didecarboxysiroheme + 2 CO2 (R12000, EC 4.1.1.111). Catalysed by siroheme decarboxylase: KDQ40_02155, KDQ40_10785.
(2) 12,18-Didecarboxysiroheme <=> Fe-coproporphyrin III (R12001). Catalysed by Fe-coproporphyrin III synthase: KDQ40_03725.
(3) Fe-coproporphyrin III => Heme. Fe-coproporphyrin III + 2 S-Adenosyl-L-methionine <=> Heme + 2 CO2 + 2 5'-Deoxyadenosine + 2 L-Methionine (R12002, EC 1.3.98.6). Catalysed by AdoMet-dependent heme synthase: KDQ40_09975. Alternatively: Fe-coproporphyrin III + 2 Hydrogen peroxide <=> Heme + 2 CO2 + 4 H2O (R11522, EC 1.3.98.5). Catalysed by hydrogen peroxide-dependent heme synthase: KDQ40_11925.

Reaction sequence 10 (genes listed for only part of it)
(1) Uroporphyrinogen III => Precorrin 2. 2 S-Adenosyl-L-methionine + Uroporphyrinogen III <=> 2 S-Adenosyl-L-homocysteine + Precorrin 2 (R03194, EC 2.1.1.107). Catalysed by uroporphyrin-III C-methyltransferase: cobA (KDQ40_11975).
(2) Precorrin 2 => Sirohydrochlorin. Precorrin 2 + NAD+ <=> Sirohydrochlorin + NADH + H+ (R03947, EC 1.3.1.76). Catalysed by precorrin-2 dehydrogenase: KDQ40_02160.
(3) Sirohydrochlorin => Cobalt-sirohydrochlorin. Sirohydrochlorin + Cobalt ion <=> Cobalt-sirohydrochlorin + 2 H+ (R05807, EC 4.99.1.3). Catalysed by sirohydrochlorin cobaltochelatase: KDQ40_04060, KDQ40_12315.
(4) Cobalt-sirohydrochlorin => Cobalt-factor III. Cobalt-sirohydrochlorin + S-Adenosyl-L-methionine <=> Cobalt-factor III + S-Adenosyl-L-homocysteine (R05808, EC 2.1.1.151). Catalysed by precorrin-2/cobalt-factor-2 C20-methyltransferase: KDQ40_12355.
(5) Cobalt-factor III => Cobalt-precorrin 4. S-Adenosyl-L-methionine + Cobalt-factor III + Reduced acceptor <=> S-Adenosyl-L-homocysteine + Cobalt-precorrin 4 + Acceptor (R11580, EC 2.1.1.272). Catalysed by precorrin-3B C17-methyltransferase / cobalt-factor III methyltransferase: cobJ (KDQ40_12330), KDQ40_12335.
(6) Cobalt-precorrin 4 => Cobalt-precorrin 5A. Cobalt-precorrin 4 + S-Adenosyl-L-methionine <=> Cobalt-precorrin 5A + S-Adenosyl-L-homocysteine (R05810, EC 2.1.1.271). Catalysed by precorrin-4/cobalt-precorrin-4 C11-methyltransferase: KDQ40_12350.
(7) Cobalt-precorrin 5A => Cobalt-precorrin 5B. Cobalt-precorrin 5A + H2O <=> Cobalt-precorrin 5B + Acetaldehyde (R07772, EC 3.7.1.12). Catalysed by cobalt-precorrin 5A hydrolase: cbiG (KDQ40_12345).
(8) Cobalt-precorrin 5B => Cobalt-precorrin 6. Reaction R07773. No gene is listed for this step.
(9) Cobalt-precorrin 6 => Cobalt-dihydro-precorrin 6. Reaction R05812. No gene is listed for this step.
(10) Cobalt-dihydro-precorrin 6 => Cobalt-precorrin 7. Cobalt-dihydro-precorrin 6 + S-Adenosyl-L-methionine <=> Cobalt-precorrin 7 + S-Adenosyl-L-homocysteine + CO2 (R07774, EC 2.1.1.196). Catalysed by cobalt-precorrin-6B (C15)-methyltransferase: cbiT (KDQ40_12360).
(11) Cobalt-precorrin 7 => Cobalt-precorrin 8. Cobalt-precorrin 7 + S-Adenosyl-L-methionine <=> Cobalt-precorrin 8 + S-Adenosyl-L-homocysteine (R07775, EC 2.1.1.289). Catalysed by cobalt-precorrin-7 (C5)-methyltransferase: KDQ40_12270.
(12) Cobalt-precorrin 8 <=> Cobyrinate (R05814, EC 5.4.99.60). Catalysed by precorrin-8X/cobalt-precorrin-8 methylmutase: KDQ40_12275.
(13) Cobyrinate => Cob(II)yrinate a,c diamide. Cobyrinate + 2 L-Glutamine + 2 ATP + 2 H2O <=> Cob(II)yrinate a,c diamide + 2 L-Glutamate + 2 ADP + 2 Orthophosphate (R05815, EC 6.3.5.11). Catalysed by cobyrinic acid a,c-diamide synthase: KDQ40_04890.

Reaction sequence 11 (genes listed for only part of it)
(1) L-Glutamyl-tRNA(Glu) => (S)-4-Amino-5-oxopentanoate. L-Glutamyl-tRNA(Glu) + NADPH + H+ <=> (S)-4-Amino-5-oxopentanoate + tRNA(Glu) + NADP+ (R04109, EC 1.2.1.70). Catalysed by glutamyl-tRNA reductase: KDQ40_02165.
(2) (S)-4-Amino-5-oxopentanoate => 5-Aminolevulinate. 5-Aminolevulinate <=> (S)-4-Amino-5-oxopentanoate (R02272, EC 5.4.3.8). Catalysed by glutamate-1-semialdehyde 2,1-aminomutase: KDQ40_14030.
(3) 5-Aminolevulinate => Porphobilinogen. 2 5-Aminolevulinate <=> Porphobilinogen + 2 H2O (R00036, EC 4.2.1.24). Catalysed by porphobilinogen synthase: hemB (KDQ40_14105).
(4) Porphobilinogen => Hydroxymethylbilane. 4 Porphobilinogen + H2O <=> Hydroxymethylbilane + 4 Ammonia (R00084, EC 2.5.1.61). Catalysed by hydroxymethylbilane synthase: hemC (KDQ40_11980).
(5) Hydroxymethylbilane => Uroporphyrinogen III. Hydroxymethylbilane <=> Uroporphyrinogen III + H2O (R03165, EC 4.2.1.75). Catalysed by uroporphyrinogen-III synthase: KDQ40_11970.
(6) Uroporphyrinogen III => Precorrin 2. Reaction R03194 (cobA), as in step 1 of reaction sequence 10.
(7) Precorrin 2 => Sirohydrochlorin. Reaction R03947 (KDQ40_02160), as in step 2 of reaction sequence 10.
(8) Sirohydrochlorin => Siroheme. Reaction R02864. No gene is listed for this step.

Reaction sequence 12 (genes listed for only part of it)
(1) Uroporphyrinogen III => Precorrin 2. Reaction R03194 (cobA), as in step 1 of reaction sequence 10.
(2) Precorrin 2 => Precorrin 3A. S-Adenosyl-L-methionine + Precorrin 2 <=> S-Adenosyl-L-homocysteine + Precorrin 3A + H+ (R03948, EC 2.1.1.130). Catalysed by precorrin-2/cobalt-factor-2 C20-methyltransferase: KDQ40_12355.
(3) Precorrin 3A => Precorrin 3B. Reaction R05217. No gene is listed for this step.
(4) Precorrin 3B => Precorrin 4. S-Adenosyl-L-methionine + Precorrin 3B <=> S-Adenosyl-L-homocysteine + Precorrin 4 (R05180, EC 2.1.1.131). Catalysed by precorrin-3B C17-methyltransferase / cobalt-factor III methyltransferase: cobJ, KDQ40_12335.
(5) Precorrin 4 => Precorrin 5. S-Adenosyl-L-methionine + Precorrin 4 <=> S-Adenosyl-L-homocysteine + Precorrin 5 (R05181, EC 2.1.1.133). Catalysed by precorrin-4/cobalt-precorrin-4 C11-methyltransferase: KDQ40_12350.
(6) Precorrin 5 => Precorrin 6X. Reaction R05219. No gene is listed for this step.
(7) Precorrin 6X => Precorrin 6Y. Reaction R05150. No gene is listed for this step.
(8) Precorrin 6Y => Precorrin 8X. Reaction R05149. No gene is listed for this step.
(9) Precorrin 8X <=> Hydrogenobyrinate (R05177, EC 5.4.99.61). Catalysed by precorrin-8X/cobalt-precorrin-8 methylmutase: KDQ40_12275.
(10) Hydrogenobyrinate => Hydrogenobyrinate a,c diamide. Hydrogenobyrinate + 2 L-Glutamine + 2 ATP + 2 H2O <=> Hydrogenobyrinate a,c diamide + 2 Orthophosphate + 2 L-Glutamate + 2 ADP (R05224, EC 6.3.5.9). Catalysed by cobyrinic acid a,c-diamide synthase: KDQ40_04890.
(11) Hydrogenobyrinate a,c diamide => Cob(II)yrinate a,c diamide. Hydrogenobyrinate a,c diamide + Cobalt ion + ATP + H2O <=> Cob(II)yrinate a,c diamide + Orthophosphate + ADP + H+ (R05227, EC 6.6.1.2). Catalysed by cobaltochelatase CobN: cobN (KDQ40_12280).

Reaction sequence 13 (genes listed for only part of it)
(1) Chorismate <=> Isochorismate (R01717, EC 5.4.4.2). Catalysed by menaquinone-specific isochorismate synthase: KDQ40_06090.
(2) Isochorismate => 2-Succinyl-5-enolpyruvyl-6-hydroxy-3-cyclohexene-1-carboxylate. Isochorismate + 2-Oxoglutarate <=> 2-Succinyl-5-enolpyruvyl-6-hydroxy-3-cyclohexene-1-carboxylate + CO2 (R08165, EC 2.2.1.9). Catalysed by 2-succinyl-5-enolpyruvyl-6-hydroxy-3-cyclohexene-1-carboxylate synthase: menD (KDQ40_06085).
(3) 2-Succinyl-5-enolpyruvyl-6-hydroxy-3-cyclohexene-1-carboxylate => (1R,6R)-6-Hydroxy-2-succinylcyclohexa-2,4-diene-1-carboxylate. Reaction R08166. No gene is listed for this step.
(4) (1R,6R)-6-Hydroxy-2-succinylcyclohexa-2,4-diene-1-carboxylate => 2-Succinylbenzoate. 2-Succinylbenzoate + H2O <=> (1R,6R)-6-Hydroxy-2-succinylcyclohexa-2,4-diene-1-carboxylate (R04031, EC 4.2.1.113). Catalysed by o-succinylbenzoate synthase: KDQ40_06050.
(5) 2-Succinylbenzoate => 2-Succinylbenzoyl-CoA. ATP + 2-Succinylbenzoate + CoA <=> AMP + Diphosphate + 2-Succinylbenzoyl-CoA (R04030, EC 6.2.1.26). Catalysed by o-succinylbenzoate---CoA ligase: KDQ40_06055.
(6) 2-Succinylbenzoyl-CoA => 1,4-Dihydroxy-2-naphthoyl-CoA. 2-Succinylbenzoyl-CoA <=> 1,4-Dihydroxy-2-naphthoyl-CoA + H2O (R07263, EC 4.1.3.36). Catalysed by naphthoate synthase: KDQ40_06070.
(7) 1,4-Dihydroxy-2-naphthoyl-CoA => 1,4-Dihydroxy-2-naphthoate. Reaction R07262. No gene is listed for this step.
(8) 1,4-Dihydroxy-2-naphthoate + all-trans-Polyprenyl diphosphate => Demethylmenaquinol. all-trans-Polyprenyl diphosphate + 1,4-Dihydroxy-2-naphthoate <=> Demethylmenaquinol + Diphosphate + CO2 (R10757, EC 2.5.1.74). Catalysed by 1,4-dihydroxy-2-naphthoate polyprenyltransferase: KDQ40_06045.
(9) Demethylmenaquinol => Menaquinol. Reaction R09736. No gene is listed for this step.

Reaction sequence 14 (genes listed for only part of it)
(1) Cob(II)yrinate a,c diamide => Adenosyl cobyrinate a,c diamide. 2 ATP + 2 Cob(II)yrinate a,c diamide + [Reduced NADPH---hemoprotein reductase] <=> 2 Triphosphate + 2 Adenosyl cobyrinate a,c diamide + [Oxidized NADPH---hemoprotein reductase] (R12184, EC 2.5.1.17). Catalysed by cob(I)alamin adenosyltransferase: KDQ40_03125; cob(I)alamin adenosyltransferase: KDQ40_01200.
(2) Adenosyl cobyrinate a,c diamide => Adenosyl cobyrinate hexaamide. Adenosyl cobyrinate a,c diamide + 4 L-Glutamine + 4 ATP + 4 H2O <=> Adenosyl cobyrinate hexaamide + 4 L-Glutamate + 4 Orthophosphate + 4 ADP (R05225, EC 6.3.5.10). Catalysed by adenosylcobyric acid synthase: KDQ40_01190.
(3) Adenosyl cobyrinate hexaamide => Adenosyl cobinamide. ATP + Adenosyl cobyrinate hexaamide + (R)-1-Aminopropan-2-ol <=> ADP + Orthophosphate + Adenosyl cobinamide (R07302, EC 6.3.1.10). Catalysed by adenosylcobinamide-phosphate synthase: KDQ40_01225.
(4) Adenosyl cobinamide => Adenosyl cobinamide phosphate. Reaction R05221 or R06558. No gene is listed for this step.
- Alternative to steps 3-4: Adenosyl cobyrinate hexaamide => Adenosyl cobinamide phosphate. Adenosyl cobyrinate hexaamide + D-1-Aminopropan-2-ol O-phosphate + ATP <=> Adenosyl cobinamide phosphate + ADP + Orthophosphate (R06529, EC 6.3.1.10). Catalysed by adenosylcobinamide-phosphate synthase: KDQ40_01225.
(5) Adenosyl cobinamide phosphate => Adenosine-GDP-cobinamide. Reaction R05222. No gene is listed for this step.
(6) New starting compound: Dimethylbenzimidazole => N1-(5-Phospho-alpha-D-ribosyl)-5,6-dimethylbenzimidazole. Reaction R04148. No gene is listed for this step.
(7) N1-(5-Phospho-alpha-D-ribosyl)-5,6-dimethylbenzimidazole => alpha-Ribazole. Reaction R04594. No gene is listed for this step.
(8) Adenosine-GDP-cobinamide + alpha-Ribazole => Cobamide coenzyme. Cobamide coenzyme + GMP <=> Adenosine-GDP-cobinamide + alpha-Ribazole (R05223, EC 2.7.8.26). Catalysed by adenosylcobinamide-GDP ribazoletransferase: cobS (KDQ40_01220).

Reaction sequence 15 (genes listed for only part of it)
(1) GTP => 2,5-Diamino-6-(5-phospho-D-ribosylamino)pyrimidin-4(3H)-one. Reaction R00425. No gene is listed for this step.
(2) 2,5-Diamino-6-(5-phospho-D-ribosylamino)pyrimidin-4(3H)-one => 2,5-Diamino-6-(5-phospho-D-ribitylamino)pyrimidin-4(3H)-one. 2,5-Diamino-6-(5-phospho-D-ribosylamino)pyrimidin-4(3H)-one + NADH + H+ <=> 2,5-Diamino-6-(5-phospho-D-ribitylamino)pyrimidin-4(3H)-one + NAD+ (R09375, EC 1.1.1.302). Catalysed by 2,5-diamino-6-(ribosylamino)-4(3H)-pyrimidinone 5'-phosphate reductase: KDQ40_04760. Alternatively: 2,5-Diamino-6-(5-phospho-D-ribosylamino)pyrimidin-4(3H)-one + NADPH + H+ <=> 2,5-Diamino-6-(5-phospho-D-ribitylamino)pyrimidin-4(3H)-one + NADP+ (R09376, EC 1.1.1.302). Catalysed by 2,5-diamino-6-(ribosylamino)-4(3H)-pyrimidinone 5'-phosphate reductase: KDQ40_04760.
(3) 2,5-Diamino-6-(5-phospho-D-ribitylamino)pyrimidin-4(3H)-one => 5-Amino-6-(5'-phospho-D-ribitylamino)uracil. Reaction R09377. No gene is listed for this step.
(4) 5-Amino-6-(5'-phospho-D-ribitylamino)uracil => 5-Amino-6-(1-D-ribitylamino)uracil. Reaction R07280. No gene is listed for this step.
(5) New starting compound: D-Ribulose 5-phosphate => L-3,4-Dihydroxybutan-2-one 4-phosphate. D-Ribulose 5-phosphate <=> L-3,4-Dihydroxybutan-2-one 4-phosphate + Formate (R07281, EC 4.1.99.12). Catalysed by 3,4-dihydroxy 2-butanone 4-phosphate synthase: ribB (KDQ40_12045).
(6) 5-Amino-6-(1-D-ribitylamino)uracil + L-3,4-Dihydroxybutan-2-one 4-phosphate => 6,7-Dimethyl-8-(D-ribityl)lumazine. 5-Amino-6-(1-D-ribitylamino)uracil + L-3,4-Dihydroxybutan-2-one 4-phosphate <=> 6,7-Dimethyl-8-(D-ribityl)lumazine + 2 H2O + Orthophosphate (R04457, EC 2.5.1.78). Catalysed by 6,7-dimethyl-8-ribityllumazine synthase: KDQ40_03360.
(7) 6,7-Dimethyl-8-(D-ribityl)lumazine => Riboflavin. 2 6,7-Dimethyl-8-(D-ribityl)lumazine <=> Riboflavin + 5-Amino-6-(1-D-ribitylamino)uracil (R00066, EC 2.5.1.9). Catalysed by riboflavin synthase: KDQ40_15330.
(8) Riboflavin => FMN. Reaction R00549. No gene is listed for this step.
(9) FMN => FAD. Reaction R00161. No gene is listed for this step.

Reaction sequence 16 (genes listed for only part of it)
(1) L-Aspartate => Iminoaspartate. L-Aspartate + Oxygen <=> Iminoaspartate + Hydrogen peroxide (R00481, EC 1.4.3.16). Catalysed by L-aspartate oxidase: KDQ40_10340.
(2) Iminoaspartate => Quinolinate. Quinolinate + 2 H2O + Orthophosphate <=> Iminoaspartate + Glycerone phosphate (R04292, EC 2.5.1.72). Catalysed by quinolinate synthase: nadA (KDQ40_10335).
(3) Quinolinate => Nicotinate D-ribonucleotide. Nicotinate D-ribonucleotide + Diphosphate + CO2 <=> Quinolinate + 5-Phospho-alpha-D-ribose 1-diphosphate (R03348, EC 2.4.2.19). Catalysed by nicotinate-nucleotide pyrophosphorylase (carboxylating): nadC (KDQ40_10345).
(4) Nicotinate D-ribonucleotide => Deamino-NAD+. Reaction R03005. No gene is listed for this step.
(5) Deamino-NAD+ => NAD+. ATP + Deamino-NAD+ + Ammonia <=> AMP + Diphosphate + NAD+ (R00189, EC 6.3.1.5). Catalysed by NAD+ synthase: KDQ40_14675, nadE (KDQ40_20140).

Reaction sequence 17 (genes listed for only part of it)
(1) L-Valine <=> 3-Methyl-2-oxobutanoic acid. L-Valine + 2-Oxoglutarate <=> 3-Methyl-2-oxobutanoic acid + L-Glutamate (R01214, EC 2.6.1.42). Catalysed by branched-chain amino acid aminotransferase: KDQ40_06670, KDQ40_12055.
(2) 3-Methyl-2-oxobutanoic acid => 2-Dehydropantoate. Reaction R01226 (panB), as in step 1 of reaction sequence 1.
(3) 2-Dehydropantoate => (R)-Pantoate. Reaction R02472 (KDQ40_12070), as in step 2 of reaction sequence 1.
(4) New starting compound: L-Aspartate => beta-Alanine. L-Aspartate <=> beta-Alanine + CO2 (R00489, EC 4.1.1.11). Catalysed by tyrosine decarboxylase / aspartate 1-decarboxylase: mfnA (KDQ40_01800).
(5) (R)-Pantoate + beta-Alanine => Pantothenate. Reaction R02473. No gene is listed for this step.

Reaction sequence 18 (genes listed for only part of it)
(1) Pimeloyl-[acyl-carrier protein] => 8-Amino-7-oxononanoate. Pimeloyl-[acyl-carrier protein] + L-Alanine <=> 8-Amino-7-oxononanoate + Acyl-carrier protein + CO2 (R10124, EC 2.3.1.47). Catalysed by 8-amino-7-oxononanoate synthase: KDQ40_05820.
(2) New starting compound: Pimeloyl-CoA => 8-Amino-7-oxononanoate. Pimeloyl-CoA + L-Alanine <=> 8-Amino-7-oxononanoate + CoA + CO2 (R03210, EC 2.3.1.47). Catalysed by 8-amino-7-oxononanoate synthase: KDQ40_05820.
(3) 8-Amino-7-oxononanoate => 8-Amino-7-(carboxyamino)nonanoate. 8-Amino-7-oxononanoate + Protein lysine + CO2 <=> 8-Amino-7-(carboxyamino)nonanoate + [Protein]-(S)-2-amino-6-oxohexanoate (R12935, EC 2.6.1.121). Catalysed by 8-amino-7-oxononanoate carboxylating dehydrogenase: KDQ40_05825.
(4) 8-Amino-7-(carboxyamino)nonanoate => Dethiobiotin. Reaction R12934. No gene is listed for this step.
(5) Dethiobiotin => Biotin. Dethiobiotin + Sulfur donor + 2 S-Adenosyl-L-methionine + 2 e- + 2 H+ <=> Biotin + 2 L-Methionine + 2 5'-Deoxyadenosine (R01078, EC 2.8.1.6). Catalysed by biotin synthase: bioB (KDQ40_05830).

Reaction sequence 19 (genes listed for only part of it)
(1) Octanoyl-[acp] => [Lipoyl-carrier protein E2]-N6-octanoyl-L-lysine. Reaction R12427. No gene is listed for this step.
(2) [Lipoyl-carrier protein E2]-N6-octanoyl-L-lysine => Enzyme N6-(dihydrolipoyl)lysine. [Lipoyl-carrier protein E2]-N6-octanoyl-L-lysine + [Fe-S] cluster scaffold protein carrying a [4Fe-4S]2+ cluster + 2 S-Adenosyl-L-methionine + 2 Reduced [2Fe-2S] ferredoxin + 8 H+ <=> Enzyme N6-(dihydrolipoyl)lysine + [Fe-S] cluster scaffold protein + 2 Hydrogen sulfide + 4 Fe2+ + 2 L-Methionine + 2 5'-Deoxyadenosine + 2 Oxidized [2Fe-2S] ferredoxin (R12423, EC 2.8.1.8). Catalysed by lipoyl synthase: lipA (KDQ40_12585).
(3) From the substrate of step 1: Octanoyl-[acp] => [Glycine cleavage system H]-N6-octanoyl-L-lysine. Reaction R12428. No gene is listed for this step.
(4) [Glycine cleavage system H]-N6-octanoyl-L-lysine => Dihydrolipoylprotein. [Glycine cleavage system H]-N6-octanoyl-L-lysine + [Fe-S] cluster scaffold protein carrying a [4Fe-4S]2+ cluster + 2 S-Adenosyl-L-methionine + 2 Reduced [2Fe-2S] ferredoxin + 8 H+ <=> Dihydrolipoylprotein + [Fe-S] cluster scaffold protein + 2 Hydrogen sulfide + 4 Fe2+ + 2 L-Methionine + 2 5'-Deoxyadenosine + 2 Oxidized [2Fe-2S] ferredoxin (R12424, EC 2.8.1.8). Catalysed by lipoyl synthase: lipA.

Further reactions
- L-Glutamate => L-Glutamyl-tRNA(Glu). tRNA(Glu) + L-Glutamate + ATP <=> L-Glutamyl-tRNA(Glu) + Diphosphate + AMP (R05578, EC 6.1.1.17). Catalysed by glutamyl-tRNA synthetase: KDQ40_09300.
- 3-Ketoglutaryl-[acp] methyl ester => 3-Hydroxyglutaryl-[acp] methyl ester. 3-Ketoglutaryl-[acp] methyl ester + NADPH + H+ <=> 3-Hydroxyglutaryl-[acp] methyl ester + NADP+ (R10116, EC 1.1.1.100). Catalysed by 3-oxoacyl-[acyl-carrier protein] reductase: KDQ40_05735, KDQ40_09105, KDQ40_13550, KDQ40_19635, KDQ40_20835.
- 3-Ketopimeloyl-[acp] methyl ester => 3-Hydroxypimeloyl-[acp] methyl ester. 3-Ketopimeloyl-[acp] methyl ester + NADPH + H+ <=> 3-Hydroxypimeloyl-[acp] methyl ester + NADP+ (R10120, EC 1.1.1.100). Catalysed by 3-oxoacyl-[acyl-carrier protein] reductase: KDQ40_05735, KDQ40_09105, KDQ40_13550, KDQ40_19635, KDQ40_20835.
- Adenylyl-[sulfur-carrier protein] => Thiocarboxy-[sulfur-carrier protein]. [Enzyme]-S-sulfanylcysteine + Adenylyl-[sulfur-carrier protein] + Reduced acceptor <=> AMP + Thiocarboxy-[sulfur-carrier protein] + [Enzyme]-cysteine + Acceptor (R07461, EC 2.8.1.4). Catalysed by tRNA uracil 4-sulfurtransferase: KDQ40_04305.
- 6-(Hydroxymethyl)-7,8-dihydropterin => Dihydropteroate. 6-(Hydroxymethyl)-7,8-dihydropterin + 4-Aminobenzoate <=> Dihydropteroate + H2O (R03066, EC 2.5.1.15). Catalysed by dihydropteroate synthase: KDQ40_08550.
- 6-Hydroxymethyl-7,8-dihydropterin diphosphate => Dihydropteroate. 6-Hydroxymethyl-7,8-dihydropterin diphosphate + 4-Aminobenzoate <=> Diphosphate + Dihydropteroate (R03067, EC 2.5.1.15). Catalysed by dihydropteroate synthase: KDQ40_08550.
- Dihydrofolate <=> Tetrahydrofolate. Tetrahydrofolate + NAD+ <=> Dihydrofolate + NADH + H+ (R00936, EC 1.5.1.3). Catalysed by dihydrofolate reductase: KDQ40_05980, KDQ40_19535.
- Dihydrofolate <=> Tetrahydrofolate. Tetrahydrofolate + NADP+ <=> Dihydrofolate + NADPH + H+ (R00939, EC 1.5.1.3). Catalysed by dihydrofolate reductase: KDQ40_05980, KDQ40_19535.
- UDP-glucose => UDP-glucuronate. UDP-glucose + H2O + 2 NAD+ <=> UDP-glucuronate + 2 NADH + 2 H+ (R00286, EC 1.1.1.22). Catalysed by UDPglucose 6-dehydrogenase: KDQ40_11270.
- L-Tyrosine => Tyramine. L-Tyrosine <=> Tyramine + CO2 (R00736, EC 4.1.1.25). Catalysed by tyrosine decarboxylase / aspartate 1-decarboxylase: mfnA.
- 3-Aminopropanal => beta-Alanine. 3-Aminopropanal + NAD+ + H2O <=> beta-Alanine + NADH + H+ (R00904, EC 1.2.1.3). Catalysed by aldehyde dehydrogenase (NAD+): KDQ40_00960, KDQ40_08785, KDQ40_14015, KDQ40_14940, KDQ40_16860, KDQ40_18215, KDQ40_18225, KDQ40_19560.
- Dihydrolipoylprotein => Enzyme N6-(dihydrolipoyl)lysine. Dihydrolipoylprotein + Lipoyl-carrier protein E2 <=> Glycine cleavage system H + Enzyme N6-(dihydrolipoyl)lysine (R12432, EC 2.3.1.204). Catalysed by lipoyl-[GcvH]:protein N-lipoyltransferase: KDQ40_15835.
- D-Ribose 5-phosphate + D-Glyceraldehyde 3-phosphate + L-Glutamine => Pyridoxal phosphate. D-Ribose 5-phosphate + D-Glyceraldehyde 3-phosphate + L-Glutamine <=> Pyridoxal phosphate + L-Glutamate + 3 H2O + Orthophosphate (R10089, EC 4.3.3.6). Catalysed by pyridoxal 5'-phosphate synthase pdxS subunit: pdxS (KDQ40_02060); pyridoxal 5'-phosphate synthase pdxT subunit: pdxT (KDQ40_15320).
- 7,8-Dihydroneopterin 3'-triphosphate => 7,8-Dihydroneopterin. 7,8-Dihydroneopterin 3'-triphosphate + 3 H2O <=> 7,8-Dihydroneopterin + 3 Orthophosphate (R04620, EC 3.1.3.1). Catalysed by alkaline phosphatase D: KDQ40_08420.
- Heme => Heme O. Heme + H2O + trans,trans-Farnesyl diphosphate <=> Heme O + Diphosphate (R07411, EC 2.5.1.141). Catalysed by heme o synthase: KDQ40_09490.
- Heme O => Heme A. Heme O + H2O + 2 Acceptor <=> Heme A + 2 Reduced acceptor (R07412, EC 1.17.99.9). Catalysed by heme a synthase: KDQ40_01985.
- GTP => 7,8-Dihydroneopterin 3'-triphosphate. GTP + H2O <=> 7,8-Dihydroneopterin 3'-triphosphate + Formate (R00424, EC 3.5.4.16). Catalysed by GTP cyclohydrolase IA: KDQ40_19435.
- 7,8-Dihydroneopterin 3'-triphosphate => 6-Pyruvoyltetrahydropterin. 7,8-Dihydroneopterin 3'-triphosphate <=> 6-Pyruvoyltetrahydropterin + Triphosphate (R04286, EC 4.2.3.12). Catalysed by 6-pyruvoyltetrahydropterin/6-carboxytetrahydropterin synthase: KDQ40_00090, KDQ40_20695, KDQ40_22895.
- 4-Methyl-5-(2-phosphooxyethyl)thiazole + 4-Amino-5-hydroxymethyl-2-methylpyrimidine diphosphate => Thiamin monophosphate. 4-Amino-5-hydroxymethyl-2-methylpyrimidine diphosphate + 4-Methyl-5-(2-phosphooxyethyl)thiazole <=> Diphosphate + Thiamin monophosphate (R03223, EC 2.5.1.3). Catalysed by thiamine-phosphate pyrophosphorylase: thiE; hydroxymethylpyrimidine kinase / phosphomethylpyrimidine kinase / thiamine-phosphate diphosphorylase: thiD.
- NAD+ => NADP+. ATP + NAD+ <=> ADP + NADP+ (R00104, EC 2.7.1.23). Catalysed by NAD+ kinase: KDQ40_06600, KDQ40_10425.
- Dihydrofolate <=> Folate. Dihydrofolate + NAD+ <=> Folate + NADH + H+ (R02235, EC 1.5.1.3). Catalysed by dihydrofolate reductase: KDQ40_05980, KDQ40_19535.
- Folate => Tetrahydrofolate. Tetrahydrofolate + 2 NAD+ <=> Folate + 2 NADH + 2 H+ (R00937, EC 1.5.1.3). Catalysed by dihydrofolate reductase: KDQ40_05980, KDQ40_19535.
- Folate => Tetrahydrofolate. Tetrahydrofolate + 2 NADP+ <=> Folate + 2 NADPH + 2 H+ (R00940, EC 1.5.1.3). Catalysed by dihydrofolate reductase: KDQ40_05980, KDQ40_19535.
- Dihydrofolate <=> Folate. Dihydrofolate + NADP+ <=> Folate + NADPH + H+ (R02236, EC 1.5.1.3). Catalysed by dihydrofolate reductase: KDQ40_05980, KDQ40_19535.
- Thiamine => 5-(2-Hydroxyethyl)-4-methylthiazole + 4-Amino-5-hydroxymethyl-2-methylpyrimidine. Thiamine + H2O <=> 4-Amino-5-hydroxymethyl-2-methylpyrimidine + 5-(2-Hydroxyethyl)-4-methylthiazole + H+ (R02133, EC 3.5.99.2). Catalysed by thiaminase (transcriptional activator TenA): KDQ40_01925, tenA (KDQ40_01930).
- 4-Amino-5-hydroxymethyl-2-methylpyrimidine => 4-Amino-2-methyl-5-(phosphooxymethyl)pyrimidine. ATP + 4-Amino-5-hydroxymethyl-2-methylpyrimidine <=> ADP + 4-Amino-2-methyl-5-(phosphooxymethyl)pyrimidine (R03471, EC 2.7.1.49). Catalysed by hydroxymethylpyrimidine kinase / phosphomethylpyrimidine kinase / thiamine-phosphate diphosphorylase: thiD.
- Enzyme N6-(dihydrolipoyl)lysine <=> Enzyme N6-(lipoyl)lysine. Enzyme N6-(dihydrolipoyl)lysine + NAD+ <=> Enzyme N6-(lipoyl)lysine + NADH + H+ (R07618, EC 1.8.1.4). Catalysed by dihydrolipoyl dehydrogenase: lpdA (KDQ40_12610), lpdA (KDQ40_17050).
- L-Methionine => S-Adenosyl-L-methionine. Orthophosphate + Diphosphate + S-Adenosyl-L-methionine <=> ATP + L-Methionine + H2O (R00177, EC 2.5.1.6). Catalysed by S-adenosylmethionine synthetase: KDQ40_04310.
- Nicotinate => Nicotinate D-ribonucleotide. Nicotinate D-ribonucleotide + Diphosphate + ADP + Orthophosphate <=> Nicotinate + 5-Phospho-alpha-D-ribose 1-diphosphate + ATP + H2O + H+ (R01724, EC 6.3.4.21). Catalysed by nicotinate phosphoribosyltransferase: KDQ40_15805.
- Cob(I)alamin => Cobamide coenzyme. ATP + Cob(I)alamin <=> Triphosphate + Cobamide coenzyme (R01492, EC 2.5.1.17). Catalysed by cob(I)alamin adenosyltransferase: KDQ40_03125; cob(I)alamin adenosyltransferase: KDQ40_01200.
- Reduced FMN => Dimethylbenzimidazole. Reduced FMN + Oxygen <=> Dimethylbenzimidazole + D-Erythrose 4-phosphate + H2O (R09083, EC 1.13.11.79). Catalysed by 5,6-dimethylbenzimidazole synthase: bluB (KDQ40_07960).
- Octanoic acid => [Lipoyl-carrier protein E2]-N6-octanoyl-L-lysine. ATP + Octanoic acid + Lipoyl-carrier protein E2 <=> [Lipoyl-carrier protein E2]-N6-octanoyl-L-lysine + AMP + Diphosphate (R12429, EC 6.3.1.20). Catalysed by lipoate---protein ligase: KDQ40_00780.
- 7,8-Dihydrobiopterin => Tetrahydrobiopterin. Tetrahydrobiopterin + NADP+ <=> 7,8-Dihydrobiopterin + NADPH + H+ (R11765, EC 1.5.1.3). Catalysed by dihydrofolate reductase: KDQ40_05980, KDQ40_19535.

This pathway is Biosynthesis of cofactors - Haloarcula marismortui ATCC 33800.
KEGG pathway hsin01240
Class: Pathway map

Modules complete in this genome
- Adenine ribonucleotide biosynthesis, IMP => ADP,ATP (M00049)
- De novo pyrimidine biosynthesis, glutamine (+ PRPP) => UMP (M00051)
- Pyrimidine ribonucleotide biosynthesis, UMP => UDP/UTP,CDP/CTP (M00052)
- C1-unit interconversion, prokaryotes (M00140)
- F420 biosynthesis, archaea (M00378)
- Heme biosynthesis, archaea, siroheme => heme (M00847)
- Molybdenum cofactor biosynthesis, GTP => molybdenum cofactor (M00880)
- Coenzyme A biosynthesis, archaea, 2-oxoisovalerate => 4-phosphopantoate => CoA (M00914)
- Pyridoxal phosphate biosynthesis, R5P + glyceraldehyde-3P + glutamine => pyridoxal-P (M00916)
- Thiamine biosynthesis, archaea, AIR (+ NAD+) => TMP/TPP (M00896)
